One subsystem of Path2Models BMID000000141485, a genome-scale metabolic model of Rickettsia typhi str. B9991CWPP: 27 reactions and 23 genes.
The model assigns no subsystems; reactions are grouped by the KEGG pathway of their KEGG reaction, so a group may be only a fragment of its pathway. Arrows are two-way because the pipeline did not curate directions.

1. 1-(5-Phosphoribosyl)-5-amino-4-carboxyimidazole:L-aspartate ligase (ADP-forming), EC 6.3.2.6
   H(+) + (2S)-2-[5-amino-1-(5-O-phosphonato-beta-D-ribosyl)imidazole-4-carboxamido]succinate + ADP + phosphate <-> ATP + L-aspartate(1-) + 5-amino-1-(5-phosphonato-D-ribosyl)imidazole-4-carboxylate  (intracellular)
   Genes: RTB9991CWPP_01030

2. ATP:ADP phosphatransferase, EC 2.4.2.12, 2.7.4.6, 3.6.4.10
   ATP + ADP <-> ATP + ADP  (intracellular)
   Genes: RTB9991CWPP_00365

3. 2'-Deoxyadenosine 5'-diphosphate:oxidized-thioredoxin 2'-oxidoreductase, EC 1.17.4.1
   thioredoxin + ADP <-> thioredoxin disulfide + H2O + dADP  (intracellular)
   Genes: RTB9991CWPP_02430 or RTB9991CWPP_02435

4. ATP:dADP phosphotransferase, EC 2.7.4.6
   ATP + dADP <-> dATP + ADP  (intracellular)
   Genes: RTB9991CWPP_00365

5. Deoxyadenosine 5'-triphosphate:DNA deoxynucleotidyltransferase (DNA-directed), EC 2.7.7.7
   diphosphate(3-) + DNA <-> dATP + DNA  (intracellular)
   Genes: RTB9991CWPP_00795 or RTB9991CWPP_00875 or RTB9991CWPP_02005 or RTB9991CWPP_03445 or RTB9991CWPP_03670 or RTB9991CWPP_03680 or RTB9991CWPP_04105 or RTB9991CWPP_04145

6. dATP:pyruvate 2-O-phosphotransferase, EC 2.7.1.40
   pyruvate + dATP <-> H(+) + dADP + phosphoenolpyruvate  (intracellular)
   Genes: RTB9991CWPP_00365

7. ATP:dAMP phosphotransferase, EC 2.7.4.11, 2.7.4.3
   dADP + ADP <-> ATP + dAMP  (intracellular)
   Genes: RTB9991CWPP_03040

8. ATP:pyruvate 2-O-phosphotransferase, EC 2.7.1.40
   pyruvate + ATP <-> H(+) + ADP + phosphoenolpyruvate  (intracellular)
   Genes: RTB9991CWPP_00365

9. GTP:pyruvate 2-O-phosphotransferase, EC 2.7.1.40
   H(+) + pyruvate + GTP <-> H(+) + GDP(2-) + phosphoenolpyruvate  (intracellular)
   Genes: RTB9991CWPP_00365

10. 2'-Deoxyguanosine 5'-diphosphate:oxidized-thioredoxin 2'-oxidoreductase, EC 1.17.4.1
   thioredoxin + GDP(2-) <-> thioredoxin disulfide + H2O + dGDP  (intracellular)
   Genes: RTB9991CWPP_02430 or RTB9991CWPP_02435

11. ATP:dGMP phosphotransferase, EC 2.7.4.12, 2.7.4.8
   dGDP + ADP <-> ATP + dGMP(2-)  (intracellular)
   Genes: RTB9991CWPP_03620

12. ATP:dGDP phosphotransferase, EC 2.7.4.6
   H(+) + ATP + dGDP <-> dGTP(3-) + ADP  (intracellular)
   Genes: RTB9991CWPP_00365

13. Deoxyguanosine 5'-triphosphate:DNA deoxynucleotidyltransferase (DNA-directed), EC 2.7.7.7
   diphosphate(3-) + DNA <-> dGTP(3-) + DNA  (intracellular)
   Genes: RTB9991CWPP_00795 or RTB9991CWPP_00875 or RTB9991CWPP_02005 or RTB9991CWPP_03445 or RTB9991CWPP_03670 or RTB9991CWPP_03680 or RTB9991CWPP_04105 or RTB9991CWPP_04145

14. dGTP triphosphohydrolase, EC 3.1.5.1
   H2O + dGTP(3-) <-> H(+) + triphosphate(4-) + 2'-deoxyguanosine  (intracellular)
   Genes: RTB9991CWPP_00320

15. dGTP:pyruvate 2-O-phosphotransferase, EC 2.7.1.40
   pyruvate + dGTP(3-) <-> H(+) + dGDP + phosphoenolpyruvate  (intracellular)
   Genes: RTB9991CWPP_00365

16. ATP:GMP phosphotransferase, EC 2.7.4.8
   H(+) + GMP(3-) + ATP <-> GDP(2-) + ADP  (intracellular)
   Genes: RTB9991CWPP_03620

17. polyribonucleotide:phosphate guanylyltransferase, EC 2.7.7.8
   A 3'-phosphopolynucleotide + phosphate <-> GDP(2-) + A 3'-phosphopolynucleotide  (intracellular)
   Genes: RTB9991CWPP_02390

18. polyribonucleotide:phosphate adenylyltransferase, EC 2.7.7.8
   A 3'-phosphopolynucleotide + phosphate <-> A 3'-phosphopolynucleotide + ADP  (intracellular)
   Genes: RTB9991CWPP_02390

19. ATP:polynucleotide adenylyltransferase, EC 2.7.7.19, 2.7.7.48, 2.7.7.6
   ATP + A 3'-phosphopolynucleotide <-> diphosphate(3-) + A 3'-phosphopolynucleotide  (intracellular)
   Genes: RTB9991CWPP_00635 or RTB9991CWPP_00640 or RTB9991CWPP_02735 or RTB9991CWPP_03025

20. GTP:RNA guanylyltransferase (DNA-directed), EC 2.7.7.48, 2.7.7.6
   A 3'-phosphopolynucleotide + GTP <-> diphosphate(3-) + A 3'-phosphopolynucleotide  (intracellular)
   Genes: RTB9991CWPP_00635 or RTB9991CWPP_00640 or RTB9991CWPP_02735 or RTB9991CWPP_03025

21. ATP:GDP phosphotransferase, EC 2.7.4.6, 2.7.4.8
   H(+) + GTP + ADP <-> ATP + GDP(2-)  (intracellular)
   Genes: RTB9991CWPP_00365

22. ATP:AMP phosphotransferase, EC 2.7.4.3
   AMP + ATP <-> 2 ADP  (intracellular)
   Genes: RTB9991CWPP_03040

23. ATP:IDP phosphotransferase, EC 2.7.4.6
   H(+) + ATP + IDP <-> ITP(3-) + ADP  (intracellular)
   Genes: RTB9991CWPP_00365

24. guanosine 3'-diphosphate 5'-triphosphate 5'-phosphohydrolase, EC 3.6.1.11, 3.6.1.40
   2 H(+) + guanosine 3',5'-bis(diphosphate) + phosphate <-> H(+) + guanosine 3'-diphosphate 5'-triphosphate + H2O  (intracellular)
   Genes: RTB9991CWPP_01390

25. ATP:GTP 3'-diphosphotransferase, EC 2.7.6.5
   H(+) + AMP + guanosine 3'-diphosphate 5'-triphosphate <-> ATP + GTP  (intracellular)
   Genes: RTB9991CWPP_02970

26. ATP:dIDP phosphotransferase, EC 2.7.4.6
   dIDP + ATP <-> dITP + ADP  (intracellular)
   Genes: RTB9991CWPP_00365

27. ATP:adenylylsulfate 3'-phosphotransferase, EC 2.7.1.25
   H(+) + 3'-phosphoadenosine-5'-phosphosulfate + ADP <-> adenosine 5'-phosphosulfate + ATP  (intracellular)
   Genes: RTB9991CWPP_01405

Subsystem: Purine metabolism